1262948.0 (lanl/friendlyNets): Streptomycin biosynthesis
Organism: Roseburia sp. CAG:471
6 reactions and 7 genes.
The model file names no subsystems; reactions are grouped by the subsystem or pathway that their identifiers have in BiGG, VMH, KEGG or MetaCyc, so a group may be only a fragment of its pathway.

- L-Inositol + NAD ⇌ 2-Inosose + NADH + H+ in the cytosol. myo-Inositol:NAD+ 2-oxidoreductase (EC 1.1.1.18), encoded by CDD98597.1.
- Glucose-1-phosphate + TTP → PPi + dTDPglucose in the cytosol. dTTP:alpha-D-glucose-1-phosphate thymidylyltransferase (EC 2.7.7.24), encoded by CDE01985.1.
- dTDPglucose → H2O + dTDP-4-oxo-6-deoxy-D-glucose in the cytosol. dTDPglucose 4,6-hydro-lyase (EC 4.2.1.46), encoded by CDE01986.1.
- dTDP-4-oxo-6-deoxy-D-glucose ⇌ dTDP-4-oxo-L-rhamnose in the cytosol. dTDP-4-dehydro-6-deoxy-D-glucose 3,5-epimerase (EC 5.1.3.13), encoded by CDD99108.1 or CDD98604.1.
- dTDP-rhamnose + NADP ⇌ NADPH + H+ + dTDP-4-oxo-L-rhamnose in the cytosol. dTDP-6-deoxy-L-mannose:NADP+ 4-oxidoreductase (EC 1.1.1.133), encoded by CDE01987.1.
- ATP + D-Glucose → ADP + H+ + D-glucose-6-phosphate in the cytosol. ATP:D-glucose 6-phosphotransferase (EC 2.7.1.1, 2.7.1.2), encoded by CDE01592.1.

Genes: CDD99108.1, CDD98604.1, CDE01986.1, CDD98597.1, CDE01985.1, CDE01592.1, CDE01987.1